Sulfur metabolism in Pseudomonas luteola
Subsystem of 47886.11 (emmamglass/ProbioticsAndWomensHealth), a genome-scale metabolic model of Pseudomonas luteola. It holds 9 reactions and 19 genes.
The model file names no subsystems; reactions are grouped by the subsystem or pathway that their identifiers have in BiGG, VMH, KEGG or MetaCyc, so a group may be only a fragment of its pathway.
Identifiers like gbe:GbCGDNIH1_2420 are KEGG genes, often of other species, which seem to stand in for this genome's matching genes.

- Alkanesulfonate + O2 + FMNH2 <-> Sulfite + RCHO + H2O + FMN in the cytosol. alkanesulfonate, reduced-FMN:oxygen oxidoreductase (EC 1.14.14.5), encoded by gbe:GbCGDNIH1_2420 or ava:Ava_2443 or plul:FOB45_07890 or ana:alr4777 or plul:FOB45_07875 or pam:PANA_1376.
- HCN + H2S2O3 <-> Thiocyanate + H+ + Sulfite in the cytosol. thiosulfate:cyanide sulfurtranserase (EC 2.8.1.1), encoded by plul:FOB45_22445 or frc:KX01_414 or plul:FOB45_07130 or plul:FOB45_09665 or ppis:B1L02_02475.
- H2O + O2 + Sulfite -> H2O2 + Sulfate + H+ in the cytosol. Sulfite oxidase (EC 1.8.3.1), encoded by pter:C2L65_44215.
- H2O + Sulfite + 2 Cytochrome c3+ <-> Sulfate + 3 H+ + 2 Cytochrome c2+ in the cytosol. Sulfite:ferricytochrome-c oxidoreductase (EC 1.8.2.1), encoded by amim:MIM_c12620 or poh:DPM16_08065.
- H2S + 2 Cytochrome c3+ <-> S + H+ + 2 Cytochrome c2+ in the cytosol. hydrogen-sulfide:flavocytochrome c oxidoreductase (EC 1.8.2.3), encoded by magq:MGMAQ_1852.
- 3-phosphoadenylylsulfate + trdrd <-> Adenosine 3-5-bisphosphate + H+ + Sulfite + trdox in the cytosol. Phosphoadenylyl-Sulfate Reductase (Thioredoxin) (EC 1.8.4.8), encoded by mmyr:MXMO3_01509 or plul:FOB45_18065.
- Methyl sulfide + H2O + mql7 <-> DMSO + Menaquinol in the cytosol. dimethyl sulfide:menaquinone oxidoreductase (EC 1.8.5.3), encoded by pvg:CRN77_12660.
- H2O + 3-phosphoadenylylsulfate -> Phosphate + APS in the cytosol. 3'-Phospho-5'-Adenylyl Sulfate 3'-Phosphohydrolase (EC 3.1.3.7), encoded by plul:FOB45_25820.
- H2O + O2 + MTTL -> H2O2 + Formaldehyde + H+ + H2S in the cytosol. Methanethiol:oxygen oxidoreductase (EC 1.8.3.4), no gene assigned.